AGORA2 Pseudomonas aeruginosa PGPR2: Pentose and glucuronate interconversions
Organism: Pseudomonas aeruginosa PGPR2
3 reactions and 2 genes.
Reactions are grouped by the subsystem they have in other AGORA2 strains.

reaction | equation | compartment | EC | gene rule | PMID
25DOPOX: 2,5-dioxopentanoate:NADP+ 5-oxidoreductase | 2,5-Dioxopentanoate + H2O + NADP+ ⇌ 2-Oxoglutarate + 2 H+ + NADPH | cytoplasm | 1.2.1.3, 1.2.1.26 | PGPR2_21570 | -
DRIBI: D ribose aldose ketose isomerase | D-ribose ⇌ D-ribulose | cytoplasm | - | - | -
RB5PE: L-ribulose-5-phosphate 3-epimerase | L-Ribulose 5-phosphate ⇌ L-Xylulose 5-phosphate | cytoplasm | - | 1328315.3.672_38.peg | -